One subsystem of AGORA2 Helicobacter pylori CPY1962, a genome-scale metabolic model of Helicobacter pylori CPY1962, version 2.01: 4 reactions and 4 genes.
Reactions are grouped by the subsystem they have in other AGORA2 strains.

- Nicotinamide adenine dinucleotide + All-trans-Retinol ⇌ proton + Nicotinamide adenine dinucleotide - reduced + All-trans-Retinal in the cytoplasm. Retinol Dehydrogenase (All-Trans) (EC 1.1.1.1, 1.1.1.105), encoded by AYS26_RS03555.
- All-trans-Retinol ⇌ 11-cis-retinol in the cytoplasm. Retinol Isomerase (11-Cis) (EC 5.2.1.7), encoded by WP_000161058.1.
- Palmitoyl-CoA (n-C16:0CoA) + 11-cis-retinol ⇌ 11-Cis-Retinyl-Palmitate + Coenzyme A in the cytoplasm. Long-Chain-Alcohol O-Fatty-Acyltransferase (EC 2.3.1.75, 2.3.1.76, 2.3.1.135), encoded by AYS26_RS05975 or WP_001869044.1.
- Acyl coenzyme A + All-trans-Retinol ⇌ Retinyl Ester + Coenzyme A + proton in the cytoplasm. Acyl-CoA:retinol O-acyltransferase, encoded by WP_001869044.1 or AYS26_RS05975.

Subsystem: Vitamin A metabolism